One subsystem of AGORA2 Desulfovibrio sp 6 1 46AFAA, a genome-scale metabolic model of Desulfovibrio sp 6 1 46AFAA, version 2.01: 4 reactions and 4 genes.

1. glutamate-1-semialdehyde aminotransferase, EC 5.4.3.8
   L-Glutamate 1-semialdehyde ⇌ 5-Amino-4-oxopentanoate  (cytosol)
   Genes: HMPREF1022_RS15935

2. Porphobilinogen Synthase, EC 4.2.1.24
   2 5-Amino-4-oxopentanoate → 2 Water + proton + Porphobilinogen  (cytosol)
   Genes: HMPREF1022_RS07920

3. Hydroxymethylbilane Synthase, EC 2.5.1.61, 4.3.1.8
   Water + 4 Porphobilinogen → Hydroxymethylbilane + 4 Ammonium  (cytosol)
   Genes: HMPREF1022_RS01330

4. Uroporphyrinogen-Iii Synthase, EC 4.2.1.75
   Hydroxymethylbilane → Water + Uroporphyrinogen III  (cytosol)
   Genes: HMPREF1022_RS07105

Subsystem: Heme synthesis